KBase model GCF_000020985.1: genome-scale metabolic model of Thermodesulfovibrio yellowstonii DSM 11347

The model has 831 reactions, 827 metabolites and 538 genes. Metabolites by compartment: cytosol 777, extracellular space 50.
The model file names no subsystems; reactions are grouped by the subsystem or pathway that their identifiers have in BiGG, VMH, KEGG or MetaCyc, so a group may be only a fragment of its pathway.

Subsystems (reactions, genes):
- Reactions with no subsystem: 188, 147
- Exchange and demand reactions: 53, 0
- Glycerophospholipid metabolism: 51, 12
- Transport: 38, 15
- Purine metabolism: 33, 25
- Pyrimidine metabolism: 28, 21
- Porphyrin and chlorophyll metabolism: 25, 18
- Fatty acid biosynthesis: 20, 10
- Phenylalanine, tyrosine and tryptophan biosynthesis: 19, 17
- Lipopolysaccharide biosynthesis: 18, 11
- Glycolysis / Gluconeogenesis: 15, 16
- Folate biosynthesis: 13, 8
- Glycine, serine and threonine metabolism: 13, 10
- Arginine and proline metabolism: 12, 9
- Terpenoid backbone biosynthesis: 12, 6
- Amino sugar and nucleotide sugar metabolism: 12, 16
- Cysteine and methionine metabolism: 12, 8
- Pantothenate and CoA biosynthesis: 11, 11
- Ubiquinone and other terpenoid-quinone biosynthesis: 11, 3
- Oxidative Phosphorylation: 10, 17
- Histidine metabolism: 10, 8
- Alanine, aspartate and glutamate metabolism: 10, 12
- Lipopolysaccharide Biosynthesis / Recycling: 10, 2
- Riboflavin metabolism: 9, 5
- Valine, leucine and isoleucine biosynthesis: 9, 7
- Nicotinate and nicotinamide metabolism: 8, 6
- Peptidoglycan biosynthesis: 7, 4
- One carbon pool by folate: 7, 4
- Starch and sucrose metabolism: 7, 4
- Inorganic Ion Transport and Metabolism: 7, 7
- Glyoxylate and dicarboxylate metabolism: 7, 15
- Pyruvate metabolism: 7, 7
- Transport, Inner Membrane: 6, 7
- Lysine biosynthesis: 6, 3
- Citrate cycle (TCA cycle): 6, 5
- Cofactor and Prosthetic Group Biosynthesis: 5, 7
- Fructose and mannose metabolism: 5, 5
- Vitamin B6 metabolism: 5, 4
- Thiamine metabolism: 5, 3
- Streptomycin biosynthesis: 5, 3
- Pentose phosphate pathway: 5, 9
- Biotin metabolism: 4, 5
- Alternate Carbon Metabolism: 4, 3
- Inositol phosphate metabolism: 3, 2
- Methane metabolism: 3, 6
- Valine, leucine and isoleucine degradation: 3, 1
- Propanoate metabolism: 3, 2
- D-Glutamine and D-glutamate metabolism: 3, 3
- Nitrogen metabolism: 3, 4
- Fatty Acid Degradation: 3, 0
- Lipid A-core biosynthesis (E. coli K-12): 2, 6
- Transport, Vacuolar: 2, 1
- Butanoate metabolism: 2, 2
- superpathway of chorismate metabolism: 2, 1
- Lysine degradation: 2, 1
- Galactose metabolism: 2, 8
- Citric Acid Cycle: 2, 3
- Glutathione metabolism: 2, 2
- adenosylcobalamin biosynthesis II (aerobic): 2, 1
- D-Alanine metabolism: 2, 1
- Transport, extracellular: 2, 2
- aerobic respiration I (cytochrome c): 2, 4
- beta-Alanine metabolism: 2, 2
- Glycerolipid metabolism: 2, 1
- Fatty Acid Metabolism: 2, 0
- Biosynthesis of siderophore group nonribosomal peptides: 1, 1
- superpathway of (Kdo)2-lipid A biosynthesis: 1, 1
- (aminomethyl)phosphonate degradation: 1, 1
- Cysteine Metabolism: 1, 1
- Purine and Pyrimidine Biosynthesis: 1, 2
- Sulfur metabolism: 1, 2
- superpathway of phospholipid biosynthesis I (bacteria): 1, 2
- Peptidoglycan Metabolism: 1, 1
- Pentose and glucuronate interconversions: 1, 1
- Lipoic acid metabolism: 1, 1
- superoxide radicals degradation: 1, 1
- Oxidoreduction of electron transfer metabolites: 1, 21
- rubber biosynthesis: 1, 1
- ATP biosynthesis: 1, 5
- enterobacterial common antigen biosynthesis: 1, 1
- Selenocompound metabolism: 1, 1
- Carbon fixation in photosynthetic organisms: 1, 5
- Central Metabolism: 1, 6
- Carbon fixation pathways in prokaryotes: 1, 3
- Channel-type facilitator: 1, 3
- Nucleotide Metabolism: 1, 1
- Aminobenzoate degradation: 1, 1
- superpathway of histidine, purine, and pyrimidine biosynthesis: 1, 2
- Phenylalanine metabolism: 1, 1
- Toluene degradation: 1, 0
- Threonine and Lysine Metabolism: 1, 0
- Teichoic acid biosynthesis: 1, 0
- Cell Envelope Biosynthesis: 1, 0
- L-leucine degradation I: 1, 0
- Valine, leucine, and isoleucine metabolism: 1, 0
- L-isoleucine degradation I: 1, 0
- L-lysine biosynthesis I: 1, 0

Biomass reaction GramNegativeBiomass auto biomass: 35.5403 H2O + 40.1102 ATP + 0.00309647 NAD + 0.00309647 NADP + 0.00309647 CoA + 0.00309647 FAD + 0.00309647 Pyridoxal phosphate + 0.00309647 S-Adenosyl-L-methionine + 0.219088 L-Glutamate + 0.00309647 Heme + 0.00309647 Mn2+ + 0.50987 Glycine + 0.00309647 Zn2+ + 0.427934 L-Alanine + 0.135407 GTP + 0.285438 L-Lysine + 0.200831 L-Aspartate + 0.00309647 GSH + 0.00309647 Sulfate + 0.246697 L-Arginine + 0.0841036 CTP + 0.219088 L-Glutamine + 0.179456 L-Serine + 0.00309647 TPP + 0.00309647 Cu2+ + 0.127801 L-Methionine + 0.0908319 UTP + 0.00309647 Ca2+ + 0.0472019 L-Tryptophan + 0.154519 L-Phenylalanine + 0.120677 L-Tyrosine + 0.0761465 L-Cysteine + 0.00309647 Tetrahydrofolate + 0.00309647 Cl- + 0.375389 L-Leucine + 0.0211187 dATP + 0.00309647 Putrescine + 0.0792636 L-Histidine + 0.184355 L-Proline + 0.200831 L-Asparagine + 0.00309647 Co2+ + 0.352233 L-Valine + 0.211073 L-Threonine + 0.00309647 Calomide + 0.00309647 10-Formyltetrahydrofolate + 0.00309647 K+ + 0.00309647 Riboflavin + 0.0109279 dGTP + 0.00309647 Mg + 0.00309647 Spermidine + 0.241799 L-Isoleucine + 0.00309647 5-Methyltetrahydrofolate + 0.0109279 dCTP + 0.0211187 TTP + 0.00309647 Siroheme + 0.0250106 Bactoprenyl diphosphate + 0.00309647 Fe2+ + 0.00309647 fe3 + 0.00309647 ACP + 0.00309647 2-Demethylmenaquinone 8 + 0.0250106 core oligosaccharide lipid A + 0.00309647 Menaquinone 8 + 0.010648 phosphatidylethanolamine dioctadecanoyl + 0.010648 Phosphatidylglycerol dioctadecanoyl + 0.00309647 Ubiquinone-8 + 0.0250106 Peptidoglycan polymer (n subunits) + 0.010648 Diisoheptadecanoylphosphatidylethanolamine + 0.010648 Dianteisoheptadecanoylphosphatidylethanolamine + 0.010648 Diisoheptadecanoylphosphatidylglycerol + 0.010648 Dianteisoheptadecanoylphosphatidylglycerol + 0.010648 Stearoylcardiolipin (B. subtilis) + 0.010648 Isoheptadecanoylcardiolipin (B. subtilis) + 0.010648 Anteisoheptadecanoylcardiolipin (B. subtilis) + Protein biosynthesis + DNA replication + RNA transcription => 40 ADP + 39.9969 Phosphate + 0.484611 PPi + 40 H+ + 0.00309647 Dimethylbenzimidazole + 0.00309647 Cobinamide + Biomass + 0.00309647 apo-ACP + 0.0250106 Peptidoglycan polymer (n-1 subunits)